Cardiolipin Biosynthesis CL(8:0/13:0/a-21:0/i-22:0) (SMP0307051)

Organism: Mus musculus
Category: Metabolite Pathway / Metabolic

Description
Cardiolipin (CL) is an important component of the inner mitochondrial membrane where it constitutes about 20% of the total lipid composition. It is essential for the optimal function of numerous enzymes that are involved in mitochondrial energy metabolism (Wikipedia). Cardiolipin biosynthesis occurs mainly in the mitochondria, but there also exists an alternative synthesis route for CDP-diacylglycerol that takes place in the endoplasmic reticulum. This second route may supplement this pathway. All membrane-localized enzymes are coloured dark green in the image. First, dihydroxyacetone phosphate (or glycerone phosphate) from glycolysis is used by the cytosolic enzyme glycerol-3-phosphate dehydrogenase [NAD(+)] to synthesize sn-glycerol 3-phosphate. Second, the mitochondrial outer membrane enzyme glycerol-3-phosphate acyltransferase esterifies an acyl-group to the sn-1 position of sn-glycerol 3-phosphate to form 1-acyl-sn-glycerol 3-phosphate (lysophosphatidic acid or LPA). Third, the enzyme 1-acyl-sn-glycerol-3-phosphate acyltransferase converts LPA into phosphatidic acid (PA or 1,2-diacyl-sn-glycerol 3-phosphate) by esterifying an acyl-group to the sn-2 position of the glycerol backbone. PA is then transferred to the inner mitochondrial membrane to continue cardiolipin synthesis. Fourth, magnesium-dependent phosphatidate cytidylyltransferase catalyzes the conversion of PA into CDP-diacylglycerol. Fifth, CDP-diacylglycerol--glycerol-3-phosphate 3-phosphatidyltransferase synthesizes phosphatidylglycerophosphate (PGP). Sixth, phosphatidylglycerophosphatase and protein-tyrosine phosphatase dephosphorylates PGP to form phosphatidylglycerol (PG). Last, cardiolipin synthase catalyzes the synthesis of cardiolipin by transferring a phosphatidyl group from a second CDP-diacylglycerol to PG. It requires a divalent metal cation cofactor.

Reactions among these elements
1. Dihydroxyacetone phosphate + NADH => Glycerol 3-phosphate + NAD; catalyst: Glycerol-3-phosphate dehydrogenase [NAD(+)], cytoplasmic (Gpd1)
2. Octanoyl-CoA + Glycerol 3-phosphate => Coenzyme A + LysoPA(8:0/0:0); catalyst: Glycerol-3-phosphate acyltransferase (Gpam)
3. LysoPA(8:0/0:0) + Tridecanoyl-CoA => Coenzyme A + PA(8:0/13:0); catalyst: 1-Acyl-sn-glycerol-3-phosphate acyltransferase epsilon

Proteins
Glycerol-3-phosphate dehydrogenase [NAD(+)], cytoplasmic (Gpd1, P13707); Glycerol-3-phosphate dehydrogenase [NAD(+)], cytoplasmic (Gpd1, Q5DTS5); 1-Acyl-sn-glycerol-3-phosphate acyltransferase epsilon (Agpat5, Q9D1E8); 1-acyl-sn-glycerol-3-phosphate acyltransferase epsilon (Agpat5, Q8CGN6); Phosphatidate cytidylyltransferase 2 (Cds2, Q99L43); Phosphatidate cytidylyltransferase 2 (Cds2, Q6NSU1); CDP-diacylglycerol--glycerol-3-phosphate 3-phosphatidyltransferase, mitochondrial (Pgs1, Q8BHF7); CDP-diacylglycerol--glycerol-3-phosphate 3-phosphatidyltransferase, mitochondrial (Pgs1, Q8R4R7); Phosphatidylglycerophosphatase and protein-tyrosine phosphatase 1 (Ptpmt1, Q66GT5); Phosphatidylglycerophosphatase and protein-tyrosine phosphatase 1 (Ptpmt1, Q9D622); Glycerol-3-phosphate acyltransferase; Cardiolipin synthase

Genes in the diagram
Gpam, Crls1

Metabolites
CDP-DG(a-21:0/i-22:0); Coenzyme A; Cytidine monophosphate; Cytidine triphosphate; Dihydroxyacetone phosphate; Glycerol 3-phosphate; Hydrogen Ion; LysoPA(8:0/0:0); NAD; NADH; Octanoyl-CoA; PA(8:0/13:0); PG(16:0/16:0); Phosphate; Pyrophosphate; Tridecanoyl-CoA; Water

References
PMID 3027100, PMID 3755721, PMID 3015943, PMID 1721057, PMID 16682971, PMID 16141072